Proteus mirabilis ATCC 35198 (AlGepe/BioDataAnalysis): Pyruvate metabolism
Organism: Proteus penneri ATCC 35198
23 reactions and 54 genes.

1. aldehyde dehydrogenase (aminoacetaldehyde, nad[c]) (AACGLYDH), EC 1.2.1.3
   NAD+ + H2O + Aminoacetaldehyde ⇌ 2 H+ + NADH + Glycine  (cytosol)
   Genes: g.1703.peg.4196 or g.1703.peg.4312

2. 2-Oxogluterate synthase (AKGS), EC 1.2.4.2, 1.8.1.4, 2.3.1.61
   NADH + CO2 + Succinyl-CoA → NAD+ + CoA + 2-Oxoglutarate  (cytosol)
   Genes: g.1703.peg.3292 or g.1703.peg.3708 or g.1703.peg.3440

3. alcohol dehydrogenase (glycerol) (ALCD19), EC 1.1.1.1
   H+ + NADH + D-Glyceraldehyde ⇌ NAD+ + Glycerol  (cytosol)
   Genes: g.1703.peg.3840 or g.1703.peg.2522 or g.1703.peg.2667

4. Dihydroxyacetone phosphotransferase (DHAPT), EC 2.7.1.121
   Phosphoenolpyruvate + glycerone → pyruvate + Dihydroxyacetone phosphate  (cytosol)
   Genes: g.1703.peg.2580 or g.1703.peg.2580 or g.1703.peg.2580 or g.1703.peg.2314 or g.1703.peg.2580 or g.1703.peg.2443 or g.1703.peg.2042

5. methylglyoxal synthase (MGSA), EC 4.2.3.3
   Dihydroxyacetone phosphate → phosphate + methylglyoxal  (cytosol)
   Genes: g.1703.peg.3127

6. lactoylglutathione lyase (LGTHL), EC 4.4.1.5
   Reduced glutathione + methylglyoxal → (R)-S-lactoylglutathionate(1-)  (cytosol)
   Genes: g.1703.peg.3208

7. hydroxyacylglutathione hydrolase (GLYOX), EC 3.1.2.6
   H2O + (R)-S-lactoylglutathionate(1-) → H+ + (R)-lactate + Reduced glutathione  (cytosol)
   Genes: g.1703.peg.1811 or g.1703.peg.1818

8. D-Lactate dehydrogenase irreversible (D_LACD), EC 1.1.2.4, 1.1.2.5
   2 Ferricytochrome c + (R)-lactate → 2 H+ + pyruvate + 2 Ferrocytochrome C  (cytosol)
   Genes: g.1703.peg.2824 or g.1703.peg.2734 or g.1703.peg.3137 or g.1703.peg.3977 or g.1703.peg.3262

9. D-lactate dehydrogenase (LDH_D), EC 1.1.1.28
   NAD+ + (R)-lactate ⇌ H+ + NADH + pyruvate  (cytosol)
   Genes: g.1703.peg.3137 or g.1703.peg.3977 or g.1703.peg.3262 or g.1703.peg.2824 or g.1703.peg.2734 or g.1703.peg.2734 or g.1703.peg.2824 or g.1703.peg.3262 or g.1703.peg.3977 or g.1703.peg.3137

10. pyruvate formate lyase (PFL), EC 2.3.1.54
   CoA + pyruvate → Acetyl-CoA + Formate  (cytosol)
   Genes: g.1703.peg.3813 or g.1703.peg.4708 or g.1703.peg.3176 or g.1703.peg.2953 or g.1703.peg.2744 or g.1703.peg.3983

11. acetaldehyde dehydrogenase (acetylating) (ACALD), EC 1.2.1.10
   NAD+ + CoA + acetaldehyde ⇌ H+ + NADH + Acetyl-CoA  (cytosol)
   Genes: g.1703.peg.2522 or g.1703.peg.2667

12. Acetyl-CoA:carbon-dioxide ligase (ADP-forming) (ACCOACL), EC 6.4.1.2
   Acetyl-CoA + Carboxybiotin-carboxyl-carrier protein → Holocarboxylase (biotin covalent bound to Lys residue of apoC) + Malonyl-CoA  (cytosol)
   Genes: (g.1703.peg.2618 or g.1703.peg.2002) and (g.1703.peg.3846 or g.1703.peg.2181 or g.1703.peg.2186 or g.1703.peg.2114 or g.1703.peg.3972)

13. phosphotransacetylase (PTAr), EC 2.3.1.8
   Acetyl-CoA + phosphate ⇌ CoA + Acetyl phosphate  (cytosol)
   Genes: g.1703.peg.2079 or g.1703.peg.2232 or g.1703.peg.2417

14. acetate kinase (ACKr), EC 2.7.2.1
   ATP + acetate ⇌ ADP + Acetyl phosphate  (cytosol)
   Genes: g.1703.peg.2575

15. acylphosphatase (2) (ACYP_2), EC 3.6.1.7
   H2O + Acetyl phosphate → H+ + phosphate + acetate  (cytosol)
   Genes: g.1703.peg.3119

16. Pyrophosphate:acetate phosphotransferase (PPIACPT)
   Diphosphate + acetate → phosphate + Acetyl phosphate  (cytosol)
   Genes: g.1703.peg.1581 or g.1703.peg.377 or g.1703.peg.1559 or g.1703.peg.1689

17. pyruvate oxidase (POX), EC 1.2.2.2
   H2O + pyruvate + Ubiquinone-8 → CO2 + acetate + Ubiquinol-8  (cytosol)
   Genes: g.1703.peg.777 or g.1703.peg.75

18. pyruvate decarboxylase (PYRDC), EC 4.1.1.1
   H+ + pyruvate → CO2 + acetaldehyde  (cytosol)
   Genes: g.1703.peg.3889 or g.1703.peg.3767 or g.1703.peg.3644 or g.1703.peg.3889 or g.1703.peg.3767 or g.1703.peg.3644

19. D-lactate dehydrogenase (LDH_D2), EC 1.1.2.4
   Ubiquinone-8 + (R)-lactate → pyruvate + Ubiquinol-8  (cytosol)
   Genes: g.1703.peg.2824 or g.1703.peg.2734 or g.1703.peg.3977 or g.1703.peg.3137 or g.1703.peg.3262

20. lactaldehyde dehydrogenase (LCADi), EC 1.2.1.21
   NAD+ + H2O + (S)-lactaldehyde → 2 H+ + NADH + (S)-lactate  (cytosol)
   Genes: g.1703.peg.4222

21. S lactate acetaldehyde lyase formate forming, irreversible (LACLi)
   (S)-lactate → acetaldehyde + Formate  (cytosol)
   Genes: g.1703.peg.2644 or g.1703.peg.1098

22. malic enzyme (NADP) (ME2), EC 1.1.1.40
   NADP+ + (S)-malate(2-) → NADPH + CO2 + pyruvate  (cytosol)
   Genes: g.1703.peg.4359

23. phosphoenolpyruvate carboxylase (PPC), EC 4.1.1.31
   H2O + CO2 + Phosphoenolpyruvate → H+ + phosphate + Oxaloacetate  (cytosol)
   Genes: g.1703.peg.536 or g.1703.peg.865

Genes: g.1703.peg.4196, g.1703.peg.4312, g.1703.peg.2522, g.1703.peg.2667, g.1703.peg.2618, g.1703.peg.2002, g.1703.peg.3846, g.1703.peg.2181, g.1703.peg.2186, g.1703.peg.2114, g.1703.peg.3972, g.1703.peg.2575, g.1703.peg.3119, g.1703.peg.3292, g.1703.peg.3708, g.1703.peg.3440, g.1703.peg.3840, g.1703.peg.2580, g.1703.peg.2314, g.1703.peg.2443, g.1703.peg.2042, g.1703.peg.2824, g.1703.peg.2734, g.1703.peg.3137, g.1703.peg.3977, g.1703.peg.3262, g.1703.peg.1811, g.1703.peg.1818, g.1703.peg.2644, g.1703.peg.1098, g.1703.peg.4222, g.1703.peg.3208, g.1703.peg.4359, g.1703.peg.3127, g.1703.peg.3813, g.1703.peg.4708, g.1703.peg.3176, g.1703.peg.2953, g.1703.peg.2744, g.1703.peg.3983, g.1703.peg.777, g.1703.peg.75, g.1703.peg.1581, g.1703.peg.377, g.1703.peg.1559, g.1703.peg.1689, g.1703.peg.2079, g.1703.peg.2232, g.1703.peg.2417, g.1703.peg.3889, g.1703.peg.3767, g.1703.peg.3644, g.1703.peg.536, g.1703.peg.865